One subsystem of P1_G5 (Mvgnu/glyclact), a genome-scale metabolic model of an organism or community that the file does not name: 8 reactions and 5 genes.
The model file names no subsystems; reactions are grouped by the subsystem or pathway that their identifiers have in BiGG, VMH, KEGG or MetaCyc, so a group may be only a fragment of its pathway.

- AMP + Inorganic triphosphate ⇌ ADP + Diphosphate in the cytosol. Adenylate kinase (Inorganic triphosphate) (EC 2.7.4.3), encoded by IMGEGHBA_00391.
- ATP + Ammonium + UTP → ADP + CTP + 2 H+ + Phosphate in the cytosol. CTP synthase  NH3 (EC 6.3.4.2), encoded by IMGEGHBA_00468.
- Deoxyuridine + Phosphate ⇌ 2-Deoxy-D-ribose 1-phosphate + Uracil in the cytosol. Deoxyuridine phosphorylase, no gene assigned.
- Deoxyguanosine + Phosphate ⇌ 2-Deoxy-D-ribose 1-phosphate + Guanine in the cytosol. Purine-nucleoside phosphorylase (Deoxyguanosine), no gene assigned.
- Deoxyinosine + Phosphate ⇌ 2-Deoxy-D-ribose 1-phosphate + Hypoxanthine in the cytosol. Purine-nucleoside phosphorylase (Deoxyinosine), no gene assigned.
- ATP + L-Glutamate + TRNA (Glu) → AMP + L-Glutamyl-tRNA(Glu) + Diphosphate in the cytosol. Glutamyl-tRNA synthetase, encoded by IMGEGHBA_00592.
- 5-Methylcytosine + H2O + H+ → Ammonium + Thymine in the cytosol. 5-Methylcytosine aminohydrolase (EC 3.5.4.1), encoded by IMGEGHBA_03814 or IMGEGHBA_03898.
- DTTP + Nicotinamide adenine dinucleotide ⇌ DTDP + Nicotinamide adenine dinucleotide phosphate + H+ in the cytosol. NAD kinase dTTP, no gene assigned.

Subsystem: Nucleotide Metabolism